One subsystem of SRR9274669.asm1 (Gibbons-Lab/2021_microbiome_course_data), a genome-scale metabolic model of an organism or community that the file does not name: 3 reactions and 2 genes.
The model file names no subsystems; reactions are grouped by the subsystem or pathway that their identifiers have in BiGG, VMH, KEGG or MetaCyc, so a group may be only a fragment of its pathway.

1. Amidase, EC 3.5.1.4
   Acetamide + H2O -> Acetate + Ammonium  (cytosol)
   Genes: k141_228_10

2. Choline dehydrogenase, EC 1.1.1.1
   Choline + NAD+ -> Betaine aldehyde + H+ + NADH  (cytosol)
   Genes: k141_129_13

3. NH4OH dissociation
   H+ + Ammonium hydroxide <-> H2O + Ammonium  (cytosol)

Genes: k141_228_10, k141_129_13

Subsystem: Other Amino Acid Metabolism